AGORA 1.03 Odoribacter splanchnicus 1651/6, DSM 20712: Terpenoid backbone biosynthesis
Organism: Odoribacter splanchnicus 1651/6, DSM 20712
13 reactions and 7 genes.

reaction | equation | compartment | EC | gene rule | PMID
DXPS: 1-deoxy-D-xylulose 5-phosphate synthase | Glyceraldehyde 3-phosphate + proton + pyruvate => carbon dioxide + 1-deoxy-D-xylulose 5-phosphate | cytosol | 2.2.1.7 | 709991.5.peg.2884 | -
DXPRIr: 1-deoxy-D-xylulose reductoisomerase, reversible | 1-deoxy-D-xylulose 5-phosphate + proton + Nicotinamide adenine dinucleotide phosphate - reduced <=> 2-C-methyl-D-erythritol 4-phosphate + Nicotinamide adenine dinucleotide phosphate | cytosol | - | 709991.5.peg.1745 | -
MEPCT: 2-C-methyl-D-erythritol 4-phosphate cytidylyltransferase | 2-C-methyl-D-erythritol 4-phosphate + CTP + proton => 4-(cytidine 5-diphospho)-2-C-methyl-D-erythritol + Diphosphate | cytosol | 2.7.7.60 | 709991.5.peg.3797 | -
CDPMEK: 4-(cytidine 5-diphospho)-2-C-methyl-D-erythritol kinase | 4-(cytidine 5-diphospho)-2-C-methyl-D-erythritol + ATP => 2-phospho-4-(cytidine 5-diphospho)-2-C-methyl-D-erythritol + ADP + proton | cytosol | 2.7.1.148 | 709991.5.peg.602 | -
MECDPS: 2-C-methyl-D-erythritol 2,4-cyclodiphosphate synthase | 2-phospho-4-(cytidine 5-diphospho)-2-C-methyl-D-erythritol => 2-C-methyl-D-erythritol 2,4-cyclodiphosphate + CMP | cytosol | 4.6.1.12 | 709991.5.peg.2316 | -
MECDPDH2: 2C-methyl-D-erythritol 2,4 cyclodiphosphate dehydratase | 2-C-methyl-D-erythritol 2,4-cyclodiphosphate + Nicotinamide adenine dinucleotide - reduced => 1-hydroxy-2-methyl-2-(E)-butenyl 4-diphosphate + Water + Nicotinamide adenine dinucleotide | cytosol | - | 709991.5.peg.3098 | -
DMPPS: 1-hydroxy-2-methyl-2-(E)-butenyl 4-diphosphate reductase (dmpp) | 1-hydroxy-2-methyl-2-(E)-butenyl 4-diphosphate + proton + Nicotinamide adenine dinucleotide - reduced => Dimethylallyl diphosphate + Water + Nicotinamide adenine dinucleotide | cytosol | 1.17.1.2 | 709991.5.peg.370 | -
DMPPS2r: 4-hydroxy-3-methylbut-2-enyl diphosphate reductase (NADP), reversible | 1-hydroxy-2-methyl-2-(E)-butenyl 4-diphosphate + proton + Nicotinamide adenine dinucleotide phosphate - reduced <=> Dimethylallyl diphosphate + Water + Nicotinamide adenine dinucleotide phosphate | cytosol | - | 709991.5.peg.370 | -
IPDPS: 1-hydroxy-2-methyl-2-(E)-butenyl 4-diphosphate reductase (ipdp) | 1-hydroxy-2-methyl-2-(E)-butenyl 4-diphosphate + proton + Nicotinamide adenine dinucleotide - reduced => Water + Isopentenyl diphosphate + Nicotinamide adenine dinucleotide | cytosol | 1.17.1.2 | 709991.5.peg.370 | -
HETT: all-trans-Heptaprenyltransferase | all-trans-Heptaprenyl diphosphate + Isopentenyl diphosphate => all-trans-Octaprenyl diphosphate + Diphosphate | cytosol | - | - | -
HEXTT: trans-hexaprenyltranstransferase | all-trans-Hexaprenyl diphosphate + Isopentenyl diphosphate => all-trans-Heptaprenyl diphosphate + Diphosphate | cytosol | 2.5.1.- | - | -
IPFPHS: Hexaprenyl-pyrophosphate-synthase | Farnesyl diphosphate + 3 Isopentenyl diphosphate => all-trans-Hexaprenyl diphosphate + 3 Diphosphate | cytosol | - | - | -
IPDPS2: isopentenyl-diphosphateNAD(P)+ oxidoreductase | 1-hydroxy-2-methyl-2-(E)-butenyl 4-diphosphate + proton + Nicotinamide adenine dinucleotide phosphate - reduced => Water + Isopentenyl diphosphate + Nicotinamide adenine dinucleotide phosphate | cytosol | - | 709991.5.peg.370 | -

Genes: 709991.5.peg.602, 709991.5.peg.370, 709991.5.peg.1745, 709991.5.peg.2884, 709991.5.peg.3098, 709991.5.peg.2316, 709991.5.peg.3797